B_fragilis_NCTC9343 (cumbof/muODE): purine nucleobases degradation II (anaerobic)
Organism: an organism or community that the file does not name
10 reactions and 6 genes.

1. acetyl-CoA:phosphate acetyltransferase, EC 2.3.1.8
   Phosphate + Acetyl-CoA <=> CoA + Acetylphosphate  (cytosol)
   Genes: NC_003228_3_402

2. ATP:acetate phosphotransferase, EC 2.7.2.1
   ATP + Acetate <=> ADP + Acetylphosphate  (cytosol)
   Genes: NC_003228_3_2135 or NC_003228_3_403

3. 5,10-methylenetetrahydrofolate:NADP+ oxidoreductase, EC 1.5.1.5
   NADP + 5-10-Methylenetetrahydrofolate <=> NADPH + 5-10-Methenyltetrahydrofolate  (cytosol)
   Genes: NC_003228_3_2989

4. 5,10-Methenyltetrahydrofolate 5-hydrolase(decyclizing), EC 3.5.4.9
   H2O + 5-10-Methenyltetrahydrofolate <=> H+ + 10-Formyltetrahydrofolate  (cytosol)
   Genes: NC_003228_3_2989

5. ATP:propanoate phosphotransferase, EC 2.7.2.15, 2.7.2.1
   ATP + Propionate <=> ADP + Propionyl phosphate  (cytosol)
   Genes: NC_003228_3_2135 or NC_003228_3_403

6. 5-Formiminotetrahydrofolate ammonia-lyase (cyclizing), EC 4.3.1.4
   2 H+ + 5-Formiminotetrahydrofolate => NH3 + 5-10-Methenyltetrahydrofolate  (cytosol)
   Genes: NC_003228_3_3894

7. pyruvate ferredoxin oxidoreductase, EC 1.2.7.1
   CO2 + H+ + Acetyl-CoA + 2 Reducedferredoxin <=> Pyruvate + CoA + 2 Oxidizedferredoxin  (cytosol)

8. 2-iminopropanoate deaminase, EC 3.5.99.10
   H2O + 2-iminiopropanoate => Pyruvate + NH3  (cytosol)

9. 5,10-Methylenetetrahydrofolate:glycine hydroxymethyltransferase, EC 2.1.2.1
   H2O + Glycine + 5-10-Methylenetetrahydrofolate <=> L-Serine + Tetrahydrofolate  (cytosol)
   Genes: NC_003228_3_2168

10. 5,10-methylenetetrahydromethanopterin:glycine hydroxymethyltransferase, EC 2.1.2.1
   L-Serine + H4MPT => H2O + Glycine + 5,10-Methylenetetrahydromethanopterin  (cytosol)
   Genes: NC_003228_3_2168 Closed in the default model.